Arabidopsis (sysbiolux/ISB705MetabolicNetworkModeling): Drug metabolism - other enzymes
Organism: Arabidopsis thaliana
12 reactions and 12 genes.
The model file names no subsystems; reactions are grouped by the subsystem or pathway that their identifiers have in BiGG, VMH, KEGG or MetaCyc, so a group may be only a fragment of its pathway.

1. CDA1 (CYTIDINE DEAMINASE 1) (R08221_c)
   5'-Deoxy-5-fluorocytidine + H2O_x → 5'-Deoxy-5-fluorouridine + NH3_p
   Genes: CDA1

2. dihydropyrimidinase / DHPase / dihydropyrimidine amidohydrolase / hydantoinase (PYD2) (R08227_c)
   5,6-Dihydro-5-fluorouracil + H2O_x → alpha-Fluoro-beta-ureidopropionic acid
   Genes: PYD2

3. BETA-UP (BETA-UREIDOPROPIONASE); beta-ureidopropionase (R08228_c)
   H2O_x + alpha-Fluoro-beta-ureidopropionic acid → CO2 + NH3_p + alpha-Fluoro-beta-alanine
   Genes: BETA-UP

4. uridine 5'-monophosphate synthase / UMP synthase (PYRE-F) (UMPS) (R08231_c)
   5-FU + 5-Phospho-alpha-D-ribose 1-diphosphate → 5-Fluorouridine monophosphate + Pyrophosphate_x
   Genes: AT3G54470

5. thymidine kinase, putative (R08233_c)
   5-Fluorodeoxyuridine + ATP_x → 5-Fluorodeoxyuridine monophosphate + ADP_p
   Genes: TK1a or TK1b

6. ATXDH1 (XANTHINE DEHYDROGENASE 1); xanthine dehydrogenase (R08235_c)
   6-Mercaptopurin + 2 H2O_x + 2 Oxygen_x → 6-Thiourate + 2 H2O2_x
   Genes: XDH1

7. phosphoribosyltransferase family protein (R08237_c)
   5-Phospho-alpha-D-ribose 1-diphosphate + 6-Mercaptopurin → 6-Thioinosine 5'-monophosphate + Pyrophosphate_x
   Genes: HGPT

8. inosine-5'-monophosphate dehydrogenase, putative (R08240_c)
   6-Thioinosine 5'-monophosphate + H2O_x + NAD+_x → 6-Thioxanthine 5'-monophosphate + H+_x + NADH_x
   Genes: AT1G16350 or AT1G79470

9. GMP synthase (glutamine-hydrolyzing), putative / glutamine amidotransferase, putative (R08244_c)
   6-Thioxanthine 5'-monophosphate + ATP_x + H2O_x + L-Glutamine_p → 6-Thioguanosine monophosphate + AMP_x + L-Glutamate_x + Pyrophosphate_x
   Genes: AT1G63660

10. phosphoribosyltransferase family protein (R08238_c)
   5-Phospho-alpha-D-ribose 1-diphosphate + 6-Methylmercaptopurine → 6-Methylthiopurine 5'-monophosphate ribonucleotide + Pyrophosphate_x
   Genes: HGPT

11. inosine triphosphate pyrophosphatase, putative / HAM1 family protein (R08243_c)
   6-Mercaptopurine ribonucleoside triphosphate + H2O_x → 6-Thioinosine 5'-monophosphate + Pyrophosphate_x
   Genes: AT4G13720

12. phosphoribosyltransferase family protein (R08245_c)
   5-Phospho-alpha-D-ribose 1-diphosphate + Thioguanine → 6-Thioguanosine monophosphate + Pyrophosphate_x
   Genes: HGPT